One subsystem of AGORA2 Streptococcus mutans TCI 278, a genome-scale metabolic model of Streptococcus mutans TCI 278, version 2.01: 4 reactions and 7 genes.

1. Adenine Phosphoribosyltransferase, EC 2.4.2.7, 2.4.2.8
   Adenine + 5-Phospho-alpha-D-ribose 1-diphosphate → AMP + Diphosphate  (cytosol)
   Genes: I6L88_RS02370 [WP_002263078.1] or KC5_RS0106410

2. Guanine Phosphoribosyltransferase, EC 2.4.2.22, 2.4.2.7, 2.4.2.8
   Guanine + 5-Phospho-alpha-D-ribose 1-diphosphate → GMP + Diphosphate  (cytosol)
   Genes: hpt [WP_002262637.1] or KC5_RS0100060

3. Hypoxanthine Phosphoribosyltransferase (Hypoxanthine), EC 2.4.2.8
   Hypoxanthine + 5-Phospho-alpha-D-ribose 1-diphosphate → IMP + Diphosphate  (cytosol)
   Genes: KC5_RS0100060 or hpt [WP_002262637.1]

4. uracil phosphoribosyltransferase, EC 2.4.2.9
   5-Phospho-alpha-D-ribose 1-diphosphate + uracil → Diphosphate + UMP  (cytosol)
   Genes: (KC5_RS0107340 or KC5_RS0103745 or WP_002266834.1) and KC5_RS0103745

Genes: I6L88_RS02370, KC5_RS0106410, hpt, KC5_RS0100060, KC5_RS0107340, KC5_RS0103745, WP_002266834.1

Subsystem: Nucleotide salvage pathway